Cardiolipin Biosynthesis CL(15:0/15:0/15:0/15:1(11Z)) (SMP0010518, PW011376)

Organism: Saccharomyces cerevisiae
Category: Metabolite Pathway / Metabolic

Summary
The biosynthesis of cardiolipin (CL) begins in the endoplasmic reticulum. Glycerone phosphate interacts with an NADPH resulting in the release of NADP and glycerol 3-phosphate. Glycerol 3-phosphate reacts with glycerol-3-phosphate O-acyltransferase resulting in the release of 1-acyl-sn-glycerol 3-phosphate (lysophosphatidic acid or LysoPA). The resulting compound reacts with an acyl-CoA via lysophosphatidate acyltransferase, resulting in the release of a phosphatidic acid (PA or 1,2-diacyl-sn-glycerol 3-phosphate). Phosphatidic acid is transported to the mitochondrial outer membrane. Once in, it gets transported into the mitochondrial inner membrane. The phosphatidic acid reacts with cytidine triphosphate through a phosphatidate cytidyltransferase resulting in the release of a CDP-diacylglycerol (CDP-DG). The resulting compound reacts with a glycerol 3-phosphate through a CDP-diacylglycerol-glycerol-3-phosphate 3-phosphatidyltransferase resulting in the release of cytidine monophosphate and phosphatidylglycerophosphate (PGP). PGP reacts with phosphatidylglycerophosphatase GEP4 resulting in the release of phosphatidylglycerol (PG). PG reacts with a CDP-DG through a cardiolipin synthase resulting in the release of CL and cytidine monophosphate. Cardiolipin remodelling begins with the removal of an acyl chain to form 1-monolysocardiolipin (1-MLCL) via the lipase Cld1p. This is followed by the enzyme Taz1p transferring an acyl chain from a phospholipid (e.g. phosphatidylcholine) to reform cardiolipin.

Steps
1. Hydrogen Ion + Glycerone phosphate + NADPH => NADP + Glycerol 3-phosphate
2. (2E)-Hexadecenoyl-CoA + Glycerol 3-phosphate => Coenzyme A + 1-palmitoylglycerol 3-phosphate; catalysed by Glycerol-3-phosphate O-acyltransferase (GPT2, SCT1)
3. Palmityl-CoA + 1-palmitoylglycerol 3-phosphate => Coenzyme A + PA(15:0/15:0); catalysed by oleoyl-CoA: lysophosphatidate acyltransferase (LOA1, ALE1, TGL4, SLC1, TGL5)
4. Transport: PA(15:0/15:0) [Mitochondrial Outer Membrane] => PA(15:0/15:0) [Inner Membrane]; transporter: Ups1/Mdm35p heterodimer (UPS1, MDM35)
5. Transport: PA(15:0/15:0) [Endoplasmic Reticulum] => PA(15:0/15:0) [Mitochondrial Outer Membrane]; transporter: ERMES COMPLEX (MMM1, MDM12, MDM10, MDM34)
6. Cytidine triphosphate + Hydrogen Ion + PA(15:0/15:0) => CDP-DG(15:0/15:0) + Pyrophosphate; catalysed by Phosphatidate cytidylyltransferase (CDS1, TAM41); EC 2.7.7.41
7. CDP-DG(15:0/15:0) + Glycerol 3-phosphate => Cytidine monophosphate + PGP(15:0/15:0) + Hydrogen Ion; catalysed by CDP-diacylglycerol--glycerol-3-phosphate 3-phosphatidyltransferase (PGS1); EC 2.7.8.5
8. Water + PGP(15:0/15:0) => PG(15:0/15:0) + Phosphate; catalysed by Phosphatidylglycerophosphatase GEP4, mitochondrial (GEP4); EC 3.1.3.27
9. CDP-DG(15:0/15:1(11Z)) + PG(15:0/15:0) => Cytidine monophosphate + CL(15:0/15:0/15:0/15:1(11Z)) + Hydrogen Ion; catalysed by Cardiolipin synthase (CMP-forming) (CRD1); EC 2.7.8.41
10. CL(15:0/15:0/15:0/15:1(11Z)) => CL(15:0/15:0/15:0/15:1(11Z)) (the change is not specified)
11. CL(15:0/15:0/15:0/15:1(11Z)) => 1-MLCL(0:0/15:0/15:0/15:0); catalysed by lipase Cldp1 (CENPK1137D_3078)
12. 1-MLCL(0:0/15:0/15:0/15:0) => 2-MLCL(15:0/15:0/15:0/0:0)
13. 2-MLCL(15:0/15:0/15:0/0:0) => 2-MLCL(15:0/15:0/15:0/0:0) (the change is not specified)
14. 2-MLCL(15:0/15:0/15:0/0:0) => CL(15:0/15:0/15:0/15:1(11Z)); catalysed by transacylase Taz1p (CENPK1137D_1833)

Proteins
Glycerol-3-phosphate O-acyltransferase 2 (GPT2, P36148); Glycerol-3-phosphate O-acyltransferase 1 (SCT1, P32784); acyl-CoA:lyso-phospholipid acyltransferase (ALE1, Q08548); Probable 1-acyl-sn-glycerol-3-phosphate acyltransferase (SLC1, P33333); Lipase 4 (TGL4, P36165); Lysophosphatidic acid:oleoyl-CoA acyltransferase 1 (LOA1, Q06508); Lipase 5 (TGL5, Q12043); CDP-diacylglycerol--glycerol-3-phosphate 3-phosphatidyltransferase (PGS1, P25578); Phosphatidate cytidylyltransferase, mitochondrial (TAM41, P53230); Phosphatidylglycerophosphatase GEP4, mitochondrial (GEP4, P38812); Protein UPS1, mitochondrial (UPS1, Q05776); Mitochondrial distribution and morphology protein 34 (MDM34, P53083); Phosphatidate cytidylyltransferase (CDS1, P38221); Mitochondrial distribution and morphology protein 35 (MDM35, O60200); Maintenance of mitochondrial morphology protein 1 (MMM1, P41800); Mitochondrial distribution and morphology protein 10 (MDM10, P18409); Mitochondrial distribution and morphology protein 12 (MDM12, Q92328); Cardiolipin synthase (CMP-forming) (CRD1, Q07560); lipase Cldp1 (CENPK1137D_3078, N1P9W4); transacylase Taz1p (CENPK1137D_1833, N1NWI7)

Metabolites
(2E)-Hexadecenoyl-CoA; 1-MLCL(0:0/15:0/15:0/15:0); 1-palmitoylglycerol 3-phosphate; 2-MLCL(15:0/15:0/15:0/0:0); CDP-DG(15:0/15:0); CDP-DG(15:0/15:1(11Z)); CL(15:0/15:0/15:0/15:1(11Z)); Coenzyme A; Cytidine monophosphate; Cytidine triphosphate; Glycerol 3-phosphate; Glycerone phosphate; Hydrogen Ion; NADP; NADPH; PA(15:0/15:0); PG(15:0/15:0); PGP(15:0/15:0); Palmityl-CoA; Phosphate; Pyrophosphate; Water

References
PMID 8196651, PMID 7961476, PMID 15210723, PMID 7476212, PMID 8789261, PMID 9169874, PMID 11544256, PMID 8196765, PMID 24374639, PMID 7608137, PMID 1332308, PMID 8972579, PMID 8203164